Biosynthesis of cofactors - Mesomycoplasma moatsii
KEGG pathway mmoa01240
Organism: Mesomycoplasma moatsii (Prokaryotes > Bacteria > Mycoplasmatota > Mesomycoplasma)
The steps and any description are KEGG's general ones. This genome's genes are matched to them by orthology.
Only part of this genome's gene assignments is listed here.
Class: Pathway map

Pyrimidine ribonucleotide biosynthesis, UMP => UDP/UTP,CDP/CTP (module M00052, complete in this genome):
1. UMP <=> UDP. ATP + UMP <=> ADP + UDP (R00158, EC 2.7.4.22). Catalysed by uridylate kinase: pyrH (V5E84_00105).
2. UDP <=> UTP. ATP + UDP <=> ADP + UTP (R00156, EC 2.7.4.6). Catalysed by nucleoside-diphosphate kinase: ndk (V5E84_00305).
3. UTP => CTP. ATP + UTP + Ammonia <=> ADP + Orthophosphate + CTP (R00571, EC 6.3.4.2). Catalysed by CTP synthase: V5E84_01555. Alternatively: ATP + UTP + L-Glutamine + H2O <=> ADP + Orthophosphate + CTP + L-Glutamate (R00573, EC 6.3.4.2). Catalysed by CTP synthase: V5E84_01555.
4. CTP <=> CDP. ATP + CDP <=> ADP + CTP (R00570, EC 2.7.4.6). Catalysed by nucleoside-diphosphate kinase: ndk.

Further reactions:
- L-Glutamate => L-Glutamyl-tRNA(Glu). tRNA(Glu) + L-Glutamate + ATP <=> L-Glutamyl-tRNA(Glu) + Diphosphate + AMP (R05578, EC 6.1.1.24). Catalysed by nondiscriminating glutamyl-tRNA synthetase: gltX (V5E84_03250).
- Adenylyl-[sulfur-carrier protein] => Thiocarboxy-[sulfur-carrier protein]. [Enzyme]-S-sulfanylcysteine + Adenylyl-[sulfur-carrier protein] + Reduced acceptor <=> AMP + Thiocarboxy-[sulfur-carrier protein] + [Enzyme]-cysteine + Acceptor (R07461, EC 2.8.1.4). Catalysed by tRNA uracil 4-sulfurtransferase: thiI (V5E84_02445).
- Deamino-NAD+ => NAD+. ATP + Deamino-NAD+ + Ammonia <=> AMP + Diphosphate + NAD+ (R00189, EC 6.3.1.5). Catalysed by NAD+ synthase: nadE (V5E84_00015).
- D-Fructose 6-phosphate => D-Mannose 6-phosphate. D-Mannose 6-phosphate <=> D-Fructose 6-phosphate (R00772, EC 5.3.1.8). Catalysed by mannose-6-phosphate isomerase: V5E84_02935.
- D-Glucose 1-phosphate => UDP-glucose. UTP + D-Glucose 1-phosphate <=> Diphosphate + UDP-glucose (R00289, EC 2.7.7.9). Catalysed by UTP--glucose-1-phosphate uridylyltransferase: V5E84_00385.
- Pantetheine 4'-phosphate => Dephospho-CoA. ATP + Pantetheine 4'-phosphate <=> Diphosphate + Dephospho-CoA (R03035, EC 2.7.7.3). Catalysed by pantetheine-phosphate adenylyltransferase: V5E84_02045.
- ADP => ATP. ATP + NDP <=> ADP + Nucleoside triphosphate (R00331, EC 2.7.4.6). Catalysed by nucleoside-diphosphate kinase: ndk.
- Tetrahydrofolate => 5,10-Methylenetetrahydrofolate. 5,10-Methylenetetrahydrofolate + Glycine + H2O <=> Tetrahydrofolate + L-Serine (R00945, EC 2.1.2.1). Catalysed by glycine hydroxymethyltransferase: glyA (V5E84_02055).
- Enzyme N6-(dihydrolipoyl)lysine <=> Enzyme N6-(lipoyl)lysine. Enzyme N6-(dihydrolipoyl)lysine + NAD+ <=> Enzyme N6-(lipoyl)lysine + NADH + H+ (R07618, EC 1.8.1.4). Catalysed by dihydrolipoyl dehydrogenase: V5E84_01355.
- L-Methionine => S-Adenosyl-L-methionine. Orthophosphate + Diphosphate + S-Adenosyl-L-methionine <=> ATP + L-Methionine + H2O (R00177, EC 2.5.1.6). Catalysed by S-adenosylmethionine synthetase: metK (V5E84_00655).

Modules complete in this genome:
- Pyrimidine ribonucleotide biosynthesis, UMP => UDP/UTP,CDP/CTP (M00052)
